Path2Models BMID000000142537: Arginine and proline metabolism
Organism: Escherichia coli (strain 'clone D i2')
50 reactions and 43 genes.
The model assigns no subsystems; reactions are grouped by the KEGG pathway of their KEGG reaction, so a group may be only a fragment of its pathway. Arrows are two-way because the pipeline did not curate directions.

1. L-Glutamate:ammonia ligase (ADP-forming) (MNXR32767_i), EC 6.3.1.2
   H(+) + L-glutamine zwitterion + ADP + phosphate <-> NH4(+) + ATP + L-glutamate  (intracellular)
   Genes: i02_4412 or i02_0581 or i02_1768
   KEGG R00253

2. L-Glutamate:NADP+ oxidoreductase (deaminating) (MNXR33333_i), EC 1.4.1.13, 1.4.1.2, 1.4.1.3, 1.4.1.4
   H2O + NADP(+) + L-glutamate <-> H(+) + NH4(+) + 2-oxoglutarate + NADPH  (intracellular)
   Genes: i02_1981 or i02_3657 or i02_3658
   KEGG R00248

3. N2-Acetyl-L-ornithine:2-oxoglutarate aminotransferase (MNXR30610_i), EC 2.6.1.11
   2-oxoglutarate + N(2)-acetyl-L-ornithine zwitterion <-> 2-acetamido-5-oxopentanoate + L-glutamate  (intracellular)
   Genes: i02_3806
   KEGG R02283

4. N-acetyl-L-glutamate-5-semialdehyde:NADP+ 5-oxidoreductase (phosphrylating) (MNXR571_i), EC 1.2.1.38
   H(+) + N-acetyl-L-gamma-glutamyl phosphate(3-) + NADPH <-> 2-acetamido-5-oxopentanoate + NADP(+) + phosphate  (intracellular)
   Genes: i02_4508
   KEGG R03443

5. (S)-1-pyrroline-5-carboxylate:NADP+ oxidoreductase (MNXR32829_i), EC 1.5.1.12
   2 H2O + (S)-1-pyrroline-5-carboxylate + NADP(+) <-> H(+) + NADPH + L-glutamate  (intracellular)
   Genes: i02_1051
   KEGG R00708

6. L-Glutamine amidohydrolase (MNXR32746_i), EC 1.4.1.13, 1.4.7.1, 3.5.1.2, 3.5.1.38, 4.3.3.6, 6.3.5.4, 6.3.5.5
   H2O + L-glutamine zwitterion <-> NH4(+) + L-glutamate  (intracellular)
   Genes: i02_0581 or i02_1768 or i02_4412
   KEGG R00256

7. (S)-1-pyrroline-5-carboxylate:NAD+ oxidoreductase (MNXR32068_i), EC 1.5.1.-, 1.5.1.12
   2 H2O + (S)-1-pyrroline-5-carboxylate + NAD(+) <-> H(+) + NADH(2-) + L-glutamate  (intracellular)
   Genes: i02_1051
   KEGG R00707

8. acetyl-CoA:L-glutamate N-acetyltransferase (MNXR30582_i), EC 2.1.4.1, 2.3.1.1
   H(+) + CoA + N-acetyl-L-glutamate(2-) <-> acetyl-CoA(4-) + L-glutamate  (intracellular)
   Genes: i02_3134
   KEGG R00259

9. acetyl-CoA:putrescine N-acetyltransferase (MNXR4515_i), EC 2.3.1.57
   H(+) + N-acetylputrescinium + CoA <-> putrescine + acetyl-CoA(4-)  (intracellular)
   Genes: i02_1797
   KEGG R01154

10. S-adenosylmethioninamine:putrescine 3-aminopropyltransferase (MNXR4892_i), EC 2.5.1.16
   H(+) + spermidine(3+) + 5'-S-methyl-5'-thioadenosine <-> putrescine + S-adenosylmethioninaminium  (intracellular)
   Genes: i02_0137
   KEGG R01920

11. S-adenosyl-L-methionine carboxy-lyase [(5-deoxy-5-adenosyl)(3-aminopropyl)methylsulfonium-forming] (MNXR484_i), EC 4.1.1.50
   H(+) + S-adenosyl-L-methionine <-> CO(2) + S-adenosylmethioninaminium  (intracellular)
   Genes: i02_0136
   KEGG R00178

12. S-adenosylmethioninamine:spermidine 3-aminopropyltransferase (MNXR4895_i), EC 2.5.1.16, 2.5.1.22
   H(+) + 5'-S-methyl-5'-thioadenosine + spermine(4+) <-> spermidine(3+) + S-adenosylmethioninaminium  (intracellular)
   Genes: i02_0137
   KEGG R02869

13. ATP:carbamate phosphotransferase (MNXR1064_i), EC 2.7.2.2
   2 H(+) + carbamoyl phosphate(2-) + ADP <-> CO(2) + NH4(+) + ATP  (intracellular)
   Genes: i02_0428 or i02_0611 or i02_3171 or i02_4359 or i02_4854
   KEGG R00150

14. L-arginine carboxy-lyase (agmatine-forming) (MNXR778_i), EC 4.1.1.19
   H(+) + L-argininium(1+) <-> CO(2) + agmatinium(2+)  (intracellular)
   Genes: i02_3243 or i02_4707
   KEGG R00566

15. Agmatine amidinohydrolase (MNXR558_i), EC 3.5.3.11
   H2O + agmatinium(2+) <-> urea + putrescine  (intracellular)
   Genes: i02_3241
   KEGG R01157

16. L-ornithine carboxy-lyase (putrescine-forming) (MNXR3986_i), EC 4.1.1.17
   H(+) + L-ornithinium(1+) <-> putrescine + CO(2)  (intracellular)
   Genes: i02_0746 or i02_3270
   KEGG R00670

17. N2-succinyl-L-arginine iminohydrolase (decarboxylating) (MNXR4763_i), EC 2.6.1.69, 3.5.3.23
   2 H(+) + N(2)-(3-carboxylatopropionyl)-L-arginine(1-) + 2 H2O <-> N(2)-succinyl-L-ornithinate(1-) + CO(2) + 2 NH4(+)  (intracellular)
   Genes: i02_1964
   KEGG R04189

18. Carbon-dioxide:ammonia ligase (ADP-forming,carbamate-phosphorylating) (MNXR6370_i), EC 6.3.4.16
   3 H(+) + carbamoyl phosphate(2-) + 2 ADP + phosphate <-> CO(2) + NH4(+) + H2O + 2 ATP  (intracellular)
   Genes: i02_0428 or i02_0611 or i02_3171 or i02_4359 or i02_4854
   KEGG R00149

19. 4-Guanidinobutanamide amidohydrolase (MNXR55041_i), EC 3.5.1.4
   H2O + 4-guanidiniumylbutanamide(1+) <-> 4-guanidinobutanoic acid zwitterion + NH4(+)  (intracellular)
   Genes: i02_2267
   KEGG R03180

20. L-Arginine iminohydrolase (MNXR777_i), EC 3.5.3.15, 3.5.3.6
   H2O + L-argininium(1+) <-> NH4(+) + L-citrulline zwitterion  (intracellular)
   Genes: i02_4855
   KEGG R00552

21. L-Citrulline:L-aspartate ligase (AMP-forming) (MNXR783_i), EC 6.3.4.5
   H(+) + diphosphate(3-) + AMP + (N(omega)-L-arginino)succinate(1-) <-> L-citrulline zwitterion + ATP + L-aspartate(1-)  (intracellular)
   Genes: i02_3616
   KEGG R01954

22. Carbamoyl-phosphate:L-ornithine carbamoyltransferase (MNXR3940_i), EC 2.1.3.3
   H(+) + L-citrulline zwitterion + phosphate <-> L-ornithinium(1+) + carbamoyl phosphate(2-)  (intracellular)
   Genes: i02_4853 or i02_4858
   KEGG R01398

23. N2-Acetyl-L-ornithine amidohydrolase (MNXR437_i), EC 3.5.1.14, 3.5.1.16
   H2O + N(2)-acetyl-L-ornithine zwitterion <-> L-ornithinium(1+) + acetate  (intracellular)
   Genes: i02_4507
   KEGG R00669

24. N2-Acetyl-L-ornithine:L-glutamate N-acetyltransferase (MNXR33559_i), EC 2.3.1.35
   L-ornithinium(1+) + N-acetyl-L-glutamate(2-) <-> N(2)-acetyl-L-ornithine zwitterion + L-glutamate  (intracellular)
   Genes: i02_4507
   KEGG R02282

25. N2-succinyl-L-ornithine:2-oxoglutarate 5-aminotransferase (MNXR32423_i), EC 2.6.1.81
   N(2)-succinyl-L-ornithinate(1-) + 2-oxoglutarate <-> N-succinyl-L-glutamic 5-semialdehyde(2-) + L-glutamate  (intracellular)
   Genes: i02_1967
   KEGG R04217

26. N-succinyl-L-glutamate amidohydrolase (MNXR32394_i), EC 3.5.1.96
   succinate(2-) + L-glutamate <-> N-(3-carboxylatopropanoyl)-L-glutamate(3-) + H2O  (intracellular)
   Genes: i02_1963
   KEGG R00411

27. N-succinyl-L-glutamate 5-semialdehyde:NAD+ oxidoreductase (MNXR4831_i), EC 1.2.1.71
   2 H(+) + NADH(2-) + N-(3-carboxylatopropanoyl)-L-glutamate(3-) <-> N-succinyl-L-glutamic 5-semialdehyde(2-) + H2O + NAD(+)  (intracellular)
   Genes: i02_1965
   KEGG R05049

28. L-Proline:NAD+ 5-oxidoreductase (MNXR4062_i), EC 1.5.1.2, 1.5.99.8
   H(+) + H(+) + NADH(2-) + (S)-1-pyrroline-5-carboxylate <-> L-proline + NAD(+)  (intracellular)
   Genes: i02_0475 or i02_1051
   KEGG R01248

29. trans-4-Hydroxy-L-proline:NAD+ 5-oxidoreductase (MNXR3011_i), EC 1.5.1.12, 1.5.1.2
   H(+) + H(+) + NADH(2-) + 1-pyrroline-3-hydroxy-5-carboxylate <-> NAD(+) + trans-4-hydroxy-L-proline zwitterion  (intracellular)
   Genes: i02_0475
   KEGG R03291

30. trans-4-Hydroxy-L-proline:NADP+ 5-oxidoreductase (MNXR3012_i), EC 1.5.1.12, 1.5.1.2
   H(+) + H(+) + NADPH + 1-pyrroline-3-hydroxy-5-carboxylate <-> NADP(+) + trans-4-hydroxy-L-proline zwitterion  (intracellular)
   Genes: i02_0475
   KEGG R03293

31. trans-4-Hydroxy-L-proline:(acceptor) oxidoreductase (MNXR59472_i), EC 1.5.-.-, 1.5.1.12, 1.5.99.8
   H(+) + FADH2 + 1-pyrroline-3-hydroxy-5-carboxylate <-> trans-4-hydroxy-L-proline zwitterion + FAD  (intracellular)
   Genes: i02_0475
   KEGG R03295

32. L-Proline:NADP+ 5-oxidoreductase (MNXR55820_i), EC 1.5.1.2
   2 H(+) + (S)-1-pyrroline-5-carboxylate + NADPH <-> L-proline + NADP(+)  (intracellular)
   Genes: i02_0475 or i02_1051
   KEGG R01251

33. L-1-Pyrroline-3-hydroxy-5-carboxylate:NADP+ oxidoreductase (MNXR26535_i), EC 1.5.1.12
   2 H2O + NADP(+) + 1-pyrroline-3-hydroxy-5-carboxylate <-> H(+) + 4-hydroxy-L-glutamate(1-) + NADPH  (intracellular)
   Genes: i02_1051
   KEGG R04445

34. L-1-Pyrroline-3-hydroxy-5-carboxylate:NAD+ oxidoreductase (MNXR26532_i), EC 1.5.1.-, 1.5.1.12
   2 H2O + NAD(+) + 1-pyrroline-3-hydroxy-5-carboxylate <-> H(+) + NADH(2-) + 4-hydroxy-L-glutamate(1-)  (intracellular)
   Genes: i02_1051
   KEGG R04444

35. L-erythro-4-Hydroxyglutamate:NAD+ oxidoreductase (MNXR54919_i), EC 1.5.1.12, 1.5.99.8
   H2O + L-4-hydroxyglutamate semialdehyde + NAD(+) <-> 2 H(+) + NADH(2-) + 4-hydroxy-L-glutamate(1-)  (intracellular)
   Genes: i02_1051
   KEGG R05051

36. L-Glutamate 5-semialdehyde:NAD+ oxidoreductase (MNXR32297_i), EC 1.5.1.12
   H2O + L-glutamic 5-semialdehyde zwitterion + NAD(+) <-> 2 H(+) + NADH(2-) + L-glutamate  (intracellular)
   Genes: i02_1051
   KEGG R00245

37. ATP:L-glutamate 5-phosphotransferase (MNXR32778_i), EC 2.7.2.11
   ATP + L-glutamate <-> L-gamma-glutamyl phosphate(2-) + ADP  (intracellular)
   Genes: i02_0368
   KEGG R00239

38. L-glutamate-5-semialdehyde:NADP+ 5-oxidoreductase (phosphorylating) (MNXR2454_i), EC 1.2.1.41
   H(+) + L-gamma-glutamyl phosphate(2-) + NADPH <-> L-glutamic 5-semialdehyde zwitterion + NADP(+) + phosphate  (intracellular)
   Genes: i02_0369
   KEGG R03313

39. L-Arginine,NADPH:oxygen oxidoreductase (nitric-oxide-forming) (MNXR7577_i), EC 1.14.13.165, 1.14.13.39
   4 H2O + 2 L-citrulline zwitterion + 2 nitric oxide + 3 NADP(+) <-> H(+) + 4 dioxygen + 3 NADPH + 2 L-argininium(1+)  (intracellular)
   Genes: i02_4855
   KEGG R00557

40. 2-(Nomega-L-arginino)succinate arginine-lyase (fumarate-forming) (MNXR782_i), EC 4.3.2.1
   L-argininium(1+) + fumarate(2-) <-> (N(omega)-L-arginino)succinate(1-)  (intracellular)
   Genes: i02_4510
   KEGG R01086

41. succinyl-CoA:L-arginine N2-succinyltransferase (MNXR879_i), EC 2.3.1.109
   H(+) + CoA + N(2)-(3-carboxylatopropionyl)-L-arginine(1-) <-> L-argininium(1+) + succinyl-CoA(5-)  (intracellular)
   Genes: i02_1966
   KEGG R00832

42. putrescine:2-oxoglutarate aminotransferase (MNXR32288_i), EC 2.6.1.29, 2.6.1.82
   putrescine + 2-oxoglutarate <-> 4-ammoniobutanal + L-glutamate  (intracellular)
   Genes: i02_3520
   KEGG R01155

43. 4-aminobutanal:NAD+ 1-oxidoreductase (MNXR337_i), EC 1.2.1.-, 1.2.1.19, 1.2.1.3
   H2O + 4-ammoniobutanal + NAD(+) <-> 2 H(+) + NADH(2-) + 4-aminobutanoate  (intracellular)
   Genes: i02_1692
   KEGG R02549

44. L-glutamate:NAD+ oxidoreductase (deaminating) (MNXR32818_i), EC 1.4.1.2, 1.4.1.3, 1.4.1.4
   H2O + NAD(+) + L-glutamate <-> H(+) + NADH(2-) + NH4(+) + 2-oxoglutarate  (intracellular)
   Genes: i02_1981 or i02_3657 or i02_3658
   KEGG R00243

45. Creatinine iminohydrolase (MNXR5481_i), EC 3.5.4.1, 3.5.4.21
   H(+) + creatinine + H2O <-> NH4(+) + N-methylhydantoin  (intracellular)
   Genes: i02_0440
   KEGG R02922

46. L-proline:(acceptor) oxidoreductase (MNXR56693_i), EC 1.5.99.8
   H(+) + AH2 + (S)-1-pyrroline-5-carboxylate <-> L-proline + an oxidized electron acceptor  (intracellular)
   Genes: i02_1051 or i02_0475
   KEGG R01253

47. N-acetyl-L-citrulline amidohydrolase (MNXR8886_i), EC 3.5.1.16, 3.5.1.-
   H2O + N-acetyl-L-citrullinate <-> L-citrulline zwitterion + acetate  (intracellular)
   Genes: i02_4507
   KEGG R09107

48. N-Acetylputrescine acetylhydrolase (MNXR6538_i), EC 3.5.1.62
   putrescine + acetate <-> N-acetylputrescinium + H2O  (intracellular)
   Genes: i02_1797
   KEGG R01156

49. ATP:N-acetyl-L-glutamate 5-phosphotransferase (MNXR382_i), EC 2.7.2.8
   ATP + N-acetyl-L-glutamate(2-) <-> N-acetyl-L-gamma-glutamyl phosphate(3-) + ADP  (intracellular)
   Genes: i02_4509
   KEGG R02649

50. D-4-Hydroxy-2-oxoglutarate glyoxylate-lyase (MNXR56317_i), EC 4.1.1.3, 4.1.2.14, 4.1.3.16
   pyruvate + glyoxylate <-> D-4-hydroxy-2-oxoglutarate  (intracellular)
   Genes: i02_2079
   KEGG R00471